AGORA2 Salmonella enterica subsp enterica serovar Enteritidis str 2010K 2599: Nitrogen metabolism
Organism: Salmonella enterica subsp enterica serovar Enteritidis str 2010K 2599
3 reactions and 3 genes.

reaction | equation | compartment | EC | gene rule | PMID
NODOx: nitric oxide dioxygenase | NADH + 2 Nitric oxide + 2 O2 => H+ + NAD+ + 2 Nitrate | cytosol | 1.14.12.17 | 1182758.3.4187_87.peg or 1182758.3.4188_87.peg | -
NODOy: nitric oxide dioxygenase | NADPH + 2 Nitric oxide + 2 O2 => H+ + NADP+ + 2 Nitrate | cytosol | 1.14.12.17 | 1182758.3.4187_87.peg or 1182758.3.4188_87.peg | -
UGLYCH: Ureidoglycolate hydrolase | H2O + 2 H+ + (-)-Ureidoglycolate => CO2 + glyoxylate + 2 Ammonium | cytosol | 3.5.3.19 | YS1_RS0107065 | -

Genes: 1182758.3.4187_87.peg, 1182758.3.4188_87.peg, YS1_RS0107065